NAD metabolism in Escherichia coli KTE148
Subsystem of AGORA2 Escherichia coli KTE148, a genome-scale metabolic model of Escherichia coli KTE148, version 2.01. It holds 20 reactions and 30 genes.

- L-aspartate + Water + O2 → Hydrogen peroxide + Ammonium + Oxaloacetate in the cytosol. L-aspartate oxidase (EC 1.4.3.16), encoded by WP_001094476.1 or WK7_RS10965.
- L-aspartate + Fumarate → proton + Iminoaspartate + Succinate in the cytosol. L-aspartate oxidase (EC 1.4.3.16), no gene assigned.
- Dihydroxyacetone phosphate + Iminoaspartate → 2 Water + hydrogenphosphate + quinolinate(2-) in the cytosol. quinolinate synthase (EC 4.1.99.-), encoded by 1169391.3.754.peg.
- 2 proton + 5-Phospho-alpha-D-ribose 1-diphosphate + quinolinate(2-) → Carbon dioxide + Nicotinate D-ribonucleotide + Diphosphate in the cytosol. Nicotinate-Nucleotide Diphosphorylase (Carboxylating) (EC 2.4.2.19), encoded by 1169391.3.167.peg.
- ATP + proton + Nicotinate D-ribonucleotide → Deamino-NAD+ + Diphosphate in the cytosol. Nicotinate-Nucleotide Adenylyltransferase (EC 2.7.7.1, 2.7.7.18), encoded by 1169391.3.650.peg.
- ATP + Deamino-NAD+ + Ammonium → AMP + proton + Nicotinamide adenine dinucleotide + Diphosphate in the cytosol. NAD synthase (nh3) (EC 6.3.1.5, 6.3.5.1), encoded by 1169391.3.1837.peg.
- ATP + Deamino-NAD+ + L-glutamine + Water → AMP + L-glutamate + proton + Nicotinamide adenine dinucleotide + Diphosphate in the cytosol. NAD Synthase (Glutamine-Hydrolysing) (EC 6.3.5.1), encoded by WP_001531893.1.
- 5,6-Dimethylbenzimidazole + Nicotinate D-ribonucleotide → N1-(5-Phospho-alpha-D-ribosyl)-5,6-dimethylbenzimidazole + proton + Nicotinate in the cytosol. Nicotinate-nucleotide dimethylbenzimidazole phosphoribosyltransferase (EC 2.4.2.21), encoded by WP_001166163.1 or WK7_RS13915.
- proton + Nicotinate + 5-Phospho-alpha-D-ribose 1-diphosphate → Nicotinate D-ribonucleotide + Diphosphate in the cytosol. NAPRTase (EC 2.4.2.11), encoded by WK7_RS19515 or WP_001295933.1.
- Water + Nicotinate D-ribonucleotide → Nicotinate D-ribonucleoside + hydrogenphosphate in the cytosol. Nicotinate D-Ribonucleotide Phosphohydrolase (EC 3.1.3.-, 3.1.3.5), encoded by WK7_RS04065 or WK7_RS21695.
- proton + Nicotinate + alpha-D-Ribose 1-phosphate ⇌ Nicotinate D-ribonucleoside + hydrogenphosphate in the cytosol. nucleotide phosphatase (EC 2.4.2.1), encoded by WK7_RS23945 or (WP_000283881.1 or WP_000224877.1).
- L-aspartate + O2 → Hydrogen peroxide + proton + Iminoaspartate in the cytosol. L-aspartate oxidase (EC 1.4.3.16), encoded by 1169391.3.2771.peg.
- ATP + Nicotinamide adenine dinucleotide → ADP + proton + Nicotinamide adenine dinucleotide phosphate in the cytosol. NAD Kinase (EC 2.7.1.23), encoded by WK7_RS10790.
- dTTP + Nicotinamide adenine dinucleotide → dTDP + proton + Nicotinamide adenine dinucleotide phosphate in the cytosol. NAD kinase (dTTP) (EC 2.7.1.23), encoded by WK7_RS10790.
- Water + Nicotinamide adenine dinucleotide phosphate → Nicotinamide adenine dinucleotide + hydrogenphosphate in the cytosol. NADP phosphatase (EC 3.1.3.-, 3.1.3.1, 3.1.3.2), encoded by WP_001296149.1.
- ATP + proton + NMN → Nicotinamide adenine dinucleotide + Diphosphate in the cytosol. nicotinamide-nucleotide adenylyltransferase (EC 2.7.7.1, 2.7.7.18), encoded by (WK7_RS03470 or WK7_RS23915) or WP_001523669.1 or WK7_RS21005.
- ADP + proton + NMN → ATP + N-Ribosylnicotinamide in the cytosol. NMN phosphatase (EC 3.1.3.2), encoded by (WK7_RS23915 or WK7_RS03470) or WK7_RS23735.
- hydrogenphosphate + N-Ribosylnicotinamide ⇌ proton + Nicotinamide + alpha-D-Ribose 1-phosphate in the cytosol. Purine-Nucleoside Phosphorylase (EC 2.4.2.-, 2.4.2.1), encoded by WK7_RS23945 or (WP_000283881.1 or WP_000224877.1).
- Water + Nicotinamide → Nicotinate + Ammonium in the cytosol. nicotinamidase (EC 3.5.1.19), encoded by WK7_RS15230.
- Nicotinamide adenine dinucleotide + Nicotinamide adenine dinucleotide phosphate - reduced ⇌ Nicotinamide adenine dinucleotide - reduced + Nicotinamide adenine dinucleotide phosphate in the cytosol. NAD(P) transhydrogenase (B-specific) (EC 1.6.1.1), encoded by (WK7_RS03960 or WP_001120810.1) or WK7_RS16040 or (WK7_RS16045 or WP_000014031.1).

Genes: WP_001094476.1, WK7_RS10965, 1169391.3.2771.peg, WK7_RS10790, WP_001296149.1, 1169391.3.1837.peg, WP_001531893.1, WK7_RS19515, WP_001295933.1, WK7_RS03470, WK7_RS23915, WP_001523669.1, WK7_RS21005, WK7_RS23735, WK7_RS15230, 1169391.3.650.peg, WP_001166163.1, WK7_RS13915, 1169391.3.167.peg, WK7_RS23945, WP_000283881.1, WP_000224877.1, WK7_RS04065, WK7_RS21695, 1169391.3.754.peg, WK7_RS03960, WP_001120810.1, WK7_RS16040, WK7_RS16045, WP_000014031.1